382_genome (pavan-kumar-s/community_modelling): glutathione-peroxide redox reactions
Organism: an organism or community that the file does not name
5 reactions and 2 genes.

1. glutathione:NAD+ oxidoreductase, EC 1.8.1.7, 1.6.4.2
   NAD + 2 GSH ⇌ H+ + NADH + Oxidized glutathione  (cytosol)
   Genes: NODE_1_2188958_2190307
   KEGG R00094; MetaNetX MNXR100097

2. glutathione:NADP+ oxidoreductase, EC 1.8.1.7, 1.6.4.2
   2 GSH + NADP ⇌ H+ + Oxidized glutathione + NADPH  (cytosol)
   Genes: NODE_1_2188958_2190307
   KEGG R00115; MetaNetX MNXR100098

3. Glutathione:hydrogen-peroxide oxidoreductase, EC 1.11.1.9
   H2O2 + 2 GSH → 2 H2O + Oxidized glutathione  (cytosol)
   Genes: NODE_1_282619_282071
   KEGG R00274; MetaNetX MNXR100446

4. Glutathione: 5-HPETE oxidoreductase, EC 1.11.1.9
   2 GSH + 5(S)-HPETE → H2O + Oxidized glutathione + 5-HETE  (cytosol)
   Genes: NODE_1_282619_282071
   MetaNetX MNXR110745

5. Glutathione: 15-HPETE oxidoreductase, EC 1.11.1.9
   2 GSH + 15(S)-HPETE → H2O + Oxidized glutathione + 15(S)-HETE  (cytosol)
   Genes: NODE_1_282619_282071
   KEGG R07035; MetaNetX MNXR110746

Genes: NODE_1_2188958_2190307, NODE_1_282619_282071